miBC2022_Anaerotardibacter_muris_CLA_AA_M13-draft (thh32/MiMiC2): coenzyme B/coenzyme M regeneration I (methanophenazine-dependent)
Organism: an organism or community that the file does not name
6 reactions and 4 genes.

1. Coenzyme B:coenzyme M:methanophenazine oxidoreductase (rxn03126_c0), EC 1.8.98.1
   H+ + CoM-S-S-CoB + Dihydromethanophenazine => CoM + HTP + Methanophenazine  (cytosol)
   Genes: NODE_2_length_297936_cov_54.711142_155404_153779

2. Coenzyme B:coenzyme M:methanophenazine oxidoreductase (chemiosmosis) (rxn90058_c0), EC 1.8.98.1
   3 H+ [cytosol] + CoM-S-S-CoB [cytosol] + Dihydromethanophenazine [cytosol] <=> CoM [cytosol] + HTP [cytosol] + Methanophenazine [cytosol] + 2 H+ [extracellular space]
   Genes: NODE_2_length_297936_cov_54.711142_155404_153779

3. hydrogen:2-(2,3-dihydropentaprenyloxy)phenazine oxidoreductase (rxn15961_c0), EC 1.12.98.3
   Methanophenazine + H2 => Dihydromethanophenazine  (cytosol)
   Genes: NODE_4_length_184267_cov_51.118079_115151_113478

4. hydrogen:2-(2,3-dihydropentaprenyloxy)phenazine oxidoreductase  (chemiosmosis) (rxn90059_c0), EC 1.12.98.3
   Dihydromethanophenazine [cytosol] + 2 H+ [extracellular space] => 2 H+ [cytosol] + Methanophenazine [cytosol] + H2 [cytosol]
   Genes: NODE_4_length_184267_cov_51.118079_115151_113478

5. RXN-8106 (rxn24614_c0), EC 1.5.98.3
   Methanophenazine + Reduced coenzyme F420 => Dihydromethanophenazine + Coenzyme F420  (cytosol)

6. Hydrogen:Coenzyme F420 oxidoreductase (rxn06299_c0), EC 1.12.98.1
   Coenzyme F420 + H2 => Reduced coenzyme F420  (cytosol)
   Genes: NODE_4_length_184267_cov_51.118079_137430_136126 and NODE_5_length_169996_cov_67.907809_110323_109313